Organism: Bos taurus
Category: Metabolite Pathway / Metabolic
Propagated by homology from SMP0026445

Summary
A triglyceride (TG, triacylglycerol, TAG, or triacylglyceride) is an ester derived from glycerol and three fatty acids. Triglycerides are the main constituents of body fat in humans and other animals, as well as vegetable fat. They are also present in the blood to enable the bidirectional transference of adipose fat and blood glucose from the liver, and are a major component of human skin oils. (Wikipedia) De novo biosynthesis of triglycerides is also known as the phosphatidic acid pathway, and it is mainly associated with the liver and adipose tissue. All membrane-localized enzymes are coloured dark green in the image. First, dihydroxyacetone phosphate (or glycerone phosphate) from glycolysis is used by the cytosolic enzyme glycerol-3-phosphate dehydrogenase [NAD(+)] to synthesize sn-glycerol 3-phosphate. Second, the mitochondrial outer membrane enzyme glycerol-3-phosphate acyltransferase esterifies an acyl-group to the sn-1 position of sn-glycerol 3-phosphate to form 1-acyl-sn-glycerol 3-phosphate (lysophosphatidic acid or LPA). The next three steps are localized to the endoplasmic reticulum membrane. The enzyme 1-acyl-sn-glycerol-3-phosphate acyltransferase converts LPA into phosphatidic acid (1,2-diacyl-sn-glycerol 3-phosphate) by esterifying an acyl-group to the sn-2 position of the glycerol backbone. Next, magnesium-dependent phosphatidate phosphatase catalyzes the conversion of phosphatidic acid into diacylglycerol. Last, the enzyme diacylglycerol O-acyltransferase synthesizes triacylglycerol from diacylglycerol and a fatty acyl-CoA.

Proteins
Glycerol-3-phosphate dehydrogenase [NAD(+)], cytoplasmic (GPD1, Q5EA88)

Metabolites
Coenzyme A; DG(21:0/20:0/0:0); Dihydroxyacetone phosphate; Eicosanoyl-CoA; Glycerol 3-phosphate; Heneicosanoyl-CoA; Hydrogen Ion; LysoPA(21:0/0:0); NAD; NADH; PA(21:0/20:0); Phosphate; Tetradecanoyl-CoA ; TG(21:0/20:0/14:0); Water

Reactions among these elements
1. Dihydroxyacetone phosphate + NADH => Glycerol 3-phosphate + NAD; catalyst: Glycerol-3-phosphate dehydrogenase [NAD(+)], cytoplasmic (GPD1)
2. Heneicosanoyl-CoA + Glycerol 3-phosphate => Coenzyme A + LysoPA(21:0/0:0); catalyst: Glycerol-3-phosphate acyltransferase (GNPAT)
3. LysoPA(21:0/0:0) + Eicosanoyl-CoA => Coenzyme A + PA(21:0/20:0); catalyst: 1-Acyl-sn-glycerol-3-phosphate acyltransferase
4. PA(21:0/20:0) + Water => DG(21:0/20:0/0:0) + Phosphate; catalyst: Phosphatidate phosphatase
5. DG(21:0/20:0/0:0) + Tetradecanoyl-CoA  => TG(21:0/20:0/14:0) + Coenzyme A; catalyst: Diacylglycerol O-acyltransferase

References
PMID 16305752, PMID 16276094, PMID 11860120, PMID 19393038, PMID 11827942, PMID 12077321

Pathway: De Novo Triacylglycerol Biosynthesis TG(21:0/20:0/14:0) (SMP0158391)